One subsystem of pfal (Chenmengpin/computational-biology), a genome-scale metabolic model of Plasmodium falciparum 3D7: 7 reactions and 6 genes.

reaction | equation | compartment | EC | gene rule | PMID
glucose6-phosphatedehydrogenase | D-Glucose6-phosphate + NADP+ <-> 6-phospho-D-glucono-1,5-lactone + H+ + Nicotinamide adenine dinucleotide phosphate-reduced | cytosol | 1.1.1.363, 1.1.1.49 | GluPho | -
6-phosphoglucono lactonase | 6-phospho-D-glucono-1,5-lactone + H2O -> 6-Phospho-D-gluconate + H+ | cytosol | 3.1.1.31 | GluPho | -
phosphogluconatedehydrogenase | 6-Phospho-D-gluconate + NADP+ -> CO2 + Nicotinamide adenine dinucleotide phosphate-reduced + D-Ribulose5-phosphate | cytosol | 1.1.1.351, 1.1.1.44 | 6PGD | -
ribulose 5-phosphate3-epimerase | D-Ribulose5-phosphate <-> D-Xylulose5-phosphate | cytosol | 5.1.3.1 | PF3D7_1219900 | -
ribose-5-phosphateisomerase | alpha-D-Ribose5-phosphate <-> D-Ribulose5-phosphate | cytosol | 5.3.1.6 | PF3D7_0514600 | -
phosphoribosyl pyrophosphate synthetase | ATP + alpha-D-Ribose5-phosphate <-> AMP + H+ + 5-Phospho-alpha-D-ribose1-diphosphate | cytosol | 2.7.6.1 | PF3D7_1327800 or PF3D7_1325100 | -
transaldolase | Glyceraldehyde3-phosphate + Sedoheptulose7-phosphate <-> D-Erythrose4-phosphate + D-Fructose6-phosphate | cytosol | 2.2.1.2 | - | -

Genes: GluPho, 6PGD, PF3D7_1327800, PF3D7_1325100, PF3D7_1219900, PF3D7_0514600

Subsystem: Pentose Phosphate Pathway